model_Tgondii_sampler (BioSystemsUM/merlinv4_paper): Phenylalanine metabolism
Organism: Toxoplasma gondii ME49
6 reactions and 10 genes.

- 5-Carboxy-2-pentenoyl-CoA + H2O ⇌ (3S)-3-Hydroxyadipyl-CoA in the inside. 5-Carboxy-2-pentenoyl-CoA + H2O <=> (3S)-3-Hydroxyadipyl-CoA (EC 4.2.1.17), encoded by TGME49_224090.
- (3S)-3-Hydroxyadipyl-CoA + NAD+ ⇌ 3-Oxoadipyl-CoA + H+ + NADH in the inside. (3S)-3-Hydroxyadipyl-CoA + NAD+ <=> 3-Oxoadipyl-CoA + NADH + H+ (EC 1.1.1.35, 1.1.1.157), encoded by TGME49_232090.
- Succinyl-CoA + Acetyl-CoA ⇌ 3-Oxoadipyl-CoA + CoA in the inside. Succinyl-CoA + Acetyl-CoA <=> CoA + 3-Oxoadipyl-CoA (EC 2.3.1.174, 2.3.1.16), encoded by TGME49_273740.
- 2-Oxoglutarate + L-Phenylalanine ⇌ L-Glutamate + Phenylpyruvate in the inside. L-Phenylalanine + 2-Oxoglutarate <=> Phenylpyruvate + L-Glutamate (EC 2.6.1.57, 2.6.1.5, 2.6.1.1, 2.6.1.9), encoded by TGME49_310680 or TGME49_248600 or TGME49_314295.
- Oxygen + Tetrahydrobiopterin + L-Phenylalanine ⇌ H2O + L-Tyrosine + Dihydrobiopterin in the inside. Tetrahydrobiopterin + L-Phenylalanine + Oxygen <=> Dihydrobiopterin + L-Tyrosine + H2O (EC 1.14.16.1), encoded by AAH1 or AAH2 or TGME49_212710.
- H2O + Oxygen + Phenethylamine ⇌ Phenylacetaldehyde + Ammonia + Hydrogen peroxide in the inside. Phenethylamine + Oxygen + H2O <=> Phenylacetaldehyde + Ammonia + Hydrogen peroxide (EC 1.4.3.4, 1.4.3.21), encoded by LSD1.

Genes: TGME49_224090, TGME49_232090, TGME49_273740, TGME49_310680, TGME49_248600, TGME49_314295, AAH1, AAH2, TGME49_212710, LSD1